CYP Metabolism in Bacteroides thetaiotaomicron VPI-5482
Subsystem of modelJoint_HS_ALL_c400 (opencobra/cobratoolbox), a genome-scale metabolic model of Bacteroides thetaiotaomicron VPI-5482. It holds 15 reactions and 24 genes.

- HSpaps + HS4nph -> HSh + HSpap + HS4nphsf in the cytosol. 4NPHSULT, encoded by (6799.1) or (6817.3) or (6799.2) or (6818.2) or (6817.2) or (6818.1) or (6817.1) or (6817.4) or (6818.3) or (6817.5).
- HSo2 + HSh + HSnadph + HSddca -> HSh2o + HSnadp + HSwhddca in the cytosol. FAH1, encoded by 1579.1.
- HSo2 + HSh + HSnadph + HSttdca -> HSh2o + HSnadp + HSwhttdca in the cytosol. FAH2, encoded by 1579.1.
- HSo2 + HSh + HSnadph + HShdca -> HSh2o + HSnadp + HSwhhdca in the cytosol. FAH3, encoded by 1579.1.
- HSo2 + HSh + HSnadph + HScoumarin -> HSh2o + HSnadp + HShcoumarin in the cytosol. P4502A6, encoded by (1553.1) or (1548.1).
- 0.5 HSo2 + HSh + HSnadph + HSantipyrene -> HSnadp + HSmeoh + HSdmantipyrine in the cytosol. P4502C18, encoded by 1562.1.
- HSo2 + HSh + HSnadph + HSomeprazole -> HSh2o + HSnadp + HS5homeprazole in the cytosol. P4502C19, encoded by 1557.1.
- HSo2 + HSh + HSnadph + HStaxol -> HSh2o + HSnadp + HShtaxol in the cytosol. P4502C8, encoded by (1558.1) or (1558.2).
- HSo2 + HSh + HSnadph + HStolbutamide -> HSh2o + HSnadp + HS4mtolbutamide in the cytosol. P4502C9, encoded by 1559.1.
- HSo2 + HSh + HSnadph + HSdebrisoquine -> HSh2o + HSnadp + HS4hdebrisoquine in the cytosol. P4502D6, encoded by 1565.1.
- HSo2 + HSh + HSnadph + HS4nph -> HSh2o + HS24nph + HSnadp in the cytosol. P4502E1, encoded by 1571.1.
- HSo2 + HSh + HSnadph + HSnpthl -> HSh2o + HSnadp + HSonpthl in the cytosol. P4502F1, encoded by 1572.1.
- HSo2 + HSh + HSnadph + HSnifedipine -> HSh2o + HSnadp + HShnifedipine in the cytosol. P4503A4, encoded by 1576.1.
- HSo2 + HSh + HSnadph + HSaflatoxin -> HSh2o + HSnadp + HSeaflatoxin in the cytosol. P4503A5, encoded by 1577.1.
- HSo2 + HSh + HSnadph + HSebastine -> HSh2o + HSnadp + HSebastineoh in the endoplasmic reticulum. P4504F123r, encoded by 66002.1.

Genes: 6799.1, 6817.3, 6799.2, 6818.2, 6817.2, 6818.1, 6817.1, 6817.4, 6818.3, 6817.5, 1579.1, 1553.1, 1548.1, 1562.1, 1557.1, 1558.1, 1558.2, 1559.1, 1565.1, 1571.1, 1572.1, 1576.1, 1577.1, 66002.1